Protein modification in Homo sapiens
Subsystem of blankName (saracardoso/Metabolic_Models), a genome-scale metabolic model of Homo sapiens. It holds 8 reactions and 205 genes.

- [protein]-omega-N-(ADP-D-ribosyl)-L-arginine + H2O → [protein]-L-arginine + ADP-ribose in the cytosol. MAR07624 (EC 3.2.2.19), encoded by ADPRH.
- [protein]-L-arginine + H2O → [protein]-L-citrulline + NH4+ in the cytosol. MAR07622 (EC 3.5.3.15), encoded by PADI2 or PADI3 or PADI1 or PADI4 or PADI6. Closed in the default model.
- [protein]-L-citrulline + H2O → [protein] + citrulline in the cytosol. MAR09735, no gene assigned. Closed in the default model.
- [protein] + asparagine → [protein]-L-asparagine + H2O in the cytosol. MAR07282, no gene assigned. Closed in the default model.
- [protein] + arginine → [protein]-L-arginine + H2O in the cytosol. MAR07621, no gene assigned.
- H2O + N(omega)-(ADP-D-ribosyl)-L-arginine → ADP-ribose + arginine in the cytosol. MAR07626 (EC 3.2.2.19), encoded by ADPRH.
- [protein]-L-tyrosine + ATP → [protein]-tyrosine-phosphate + ADP + H+ in the cytosol. MAR07617 (EC 2.7.10.1, 2.7.10.2, 2.7.12.1, 2.7.12.2), encoded by (ERBB2 and EGFR) or (MAP2K2 and MAP2K1) or (PTK2B and EPHA1 and LCK) or (FLT4 and KDR) or FGR or MATK or DYRK4 or BTK or FYN or CLK1 or INSRR or MUSK or MAP2K3 or EPHA3 or ROS1 or STYK1 or TNK2 or LTK or ERBB3 or MAP2K4 or TIE1 or FGFR2 or FGFR3 or TESK2 or EPHA8 or TXK or MAP2K7 or FGFR1 or EPHA6 or TYRO3 or JAK2 or ABL1 or PTK6 or HCK or BMX or FLT1 or CSK or DYRK1B or TYK2 or JAK3 or MET or EPHB6 or TESK1 or MAP2K6 or FRK or PTK7 or TTK or CLK4 or ITK or PDGFRB or ZAP70 or EPHA4 or TEK or FLT3 or SRMS or DYRK2 or EPHB2 or PDGFRA or EPHA7 or TEC or BLK or MAP2K5 or IGF1R or NTRK3 or LMTK3 or EPHA2 or ABL2 or DYRK3 or EPHA5 or NTRK2 or FER or MERTK or EPHB1 or KIT or DYRK1A or FGFR4 or JAK1 or DDR2 or RYK or MST1R or LMTK2 or SYK or RET or AXL or SPRYD3 or PBK or ROR2 or PTK2 or ALK or INSR or PEAK1 or TNK1 or YES1 or CLK2 or ERBB4 or CLK3 or FES or CSF1R or EPHB3 or EPHA10 or ROR1 or EPHB4 or SRC or NTRK1 or DDR1 or INSL3 or LYN or PRAG1. Closed in the default model.
- [protein]-tyrosine-phosphate + H2O → [protein]-L-tyrosine + Pi in the cytosol. MAR07618 (EC 3.1.3.48), encoded by PTPRN or PTPRU or EYA2 or PTPN3 or PTPN21 or PTPN18 or PTPN23 or CDC14A or DUSP13B or PTPRH or PTPRC or CDC14B or DUSP12 or SSH1 or PTPN4 or MTMR3 or CDKN3 or CDC25B or EYA1 or PTPRS or PTPRZ1 or DUSP3 or PTPMT1 or PTPN5 or DUSP16 or PTPN6 or PTP4A1 or EYA4 or EPM2A or DUSP22 or DNAJC6 or DUSP1 or DUSP4 or PTPRB or PTPN12 or STYXL1 or DUSP9 or PTPRE or PTPRA or DUSP26 or PTPN22 or DUSP5 or DUSP6 or SSH2 or PTPRF or DUSP10 or ACP1 or PTPN7 or DUSP11 or PTPRG or PTPRJ or DUSP15 or PTPRO or PTPN14 or PTPRK or PTPRR or PTPRD or PTPRN2 or DUSP2 or PTPDC1 or EYA3 or CDC25C or DUSP23 or DUSP19 or PTPN13 or CDC25A or DUSP7 or DUSP18 or PTPN9 or FRMPD2 or SSH3 or PTPRM or PTPN2 or PTPN11 or PTP4A2 or PTP4A3 or DUSP8 or DUSP28 or DUSP29 or DUSP21 or PTPRT or PTPN1 or STYXL2 or CHMP4A or TPTE or DUSP14. Closed in the default model.

Genes: ERBB2, EGFR, MAP2K2, MAP2K1, PTK2B, EPHA1, LCK, FLT4, KDR, FGR, MATK, DYRK4, BTK, FYN, CLK1, INSRR, MUSK, MAP2K3, EPHA3, ROS1, STYK1, TNK2, LTK, ERBB3, MAP2K4, TIE1, FGFR2, FGFR3, TESK2, EPHA8, TXK, MAP2K7, FGFR1, EPHA6, TYRO3, JAK2, ABL1, PTK6, HCK, BMX, FLT1, CSK, DYRK1B, TYK2, JAK3, MET, EPHB6, TESK1, MAP2K6, FRK, PTK7, TTK, CLK4, ITK, PDGFRB, ZAP70, EPHA4, TEK, FLT3, SRMS, DYRK2, EPHB2, PDGFRA, EPHA7, TEC, BLK, MAP2K5, IGF1R, NTRK3, LMTK3, EPHA2, ABL2, DYRK3, EPHA5, NTRK2, FER, MERTK, EPHB1, KIT, DYRK1A, FGFR4, JAK1, DDR2, RYK, MST1R, LMTK2, SYK, RET, AXL, SPRYD3, PBK, ROR2, PTK2, ALK, INSR, PEAK1, TNK1, YES1, CLK2, ERBB4, CLK3, FES, CSF1R, EPHB3, EPHA10, ROR1, EPHB4, SRC, NTRK1, DDR1, INSL3, LYN, PRAG1, PTPRN, PTPRU, EYA2, PTPN3, PTPN21, PTPN18, PTPN23, CDC14A, DUSP13B, PTPRH, PTPRC, CDC14B, DUSP12, SSH1, PTPN4, MTMR3, CDKN3, CDC25B, EYA1, PTPRS, PTPRZ1, DUSP3, PTPMT1, PTPN5, DUSP16, PTPN6, PTP4A1, EYA4, EPM2A, DUSP22, DNAJC6, DUSP1, DUSP4, PTPRB, PTPN12, STYXL1, DUSP9, PTPRE, PTPRA, DUSP26, PTPN22, DUSP5, DUSP6, SSH2, PTPRF, DUSP10, ACP1, PTPN7, DUSP11, PTPRG, PTPRJ, DUSP15, PTPRO, PTPN14, PTPRK, PTPRR, PTPRD, PTPRN2, DUSP2, PTPDC1, EYA3, CDC25C, DUSP23, DUSP19, PTPN13, CDC25A, DUSP7, DUSP18, PTPN9, FRMPD2, SSH3, PTPRM, PTPN2, PTPN11, PTP4A2, PTP4A3, DUSP8, DUSP28, DUSP29, DUSP21, PTPRT, PTPN1, STYXL2, CHMP4A, TPTE, DUSP14, PADI2, PADI3, PADI1, PADI4, PADI6, ADPRH